AGORA2 Mycobacterium abscessus 4S 0116 S: Arginine and proline metabolism
Organism: Mycobacterium abscessus 4S 0116 S
23 reactions and 31 genes.
Reactions are grouped by the subsystem they have in other AGORA2 strains.

1. 5-deoxyadenosine nuclosidase (5DOAN)
   5-Deoxyadenosine + H2O -> 5-deoxyribose + Adenine  (cytoplasm)

2. acetylglutamate kinase (ACGK), EC 2.7.2.8
   N-acetyl-L-glutamate(2-) + ATP -> N-acetyl-L-gamma-glutamyl phosphate(3-) + ADP  (cytoplasm)
   Genes: 1001724.3.1145_19_1.peg
   MetaNetX MNXR382

3. Trans-aconitate methyltransferase (ACONMT), EC 2.1.1.144
   trans-Aconitate + S-Adenosyl-L-methionine -> E-3-carboxy-2-pentenedioate 6-methyl ester + S-Adenosyl-L-homocysteine  (cytoplasm)
   Genes: HJ99_RS15045
   MetaNetX MNXR441

4. acetylornithine transaminase (ACOTA), EC 2.6.1.11
   N(2)-acetyl-L-ornithine + 2-Oxoglutarate <-> 2-acetamido-5-oxopentanoate + L-glutamate  (cytoplasm)
   Genes: 1001724.3.1144_7.peg
   MetaNetX MNXR30610

5. glutamate 5-kinase (GLU5K), EC 2.7.2.11
   ATP + L-glutamate -> ADP + L-Glutamate 5-phosphate  (cytoplasm)
   Genes: 1001724.3.572.peg
   MetaNetX MNXR32778

6. Glutamate-5-semialdehyde dehydrogenase, reversible (G5SDr), EC 1.2.1.41
   L-Glutamate 5-phosphate + H+ + NADPH <-> L-Glutamate 5-semialdehyde + NADP+ + phosphate  (cytoplasm)
   Genes: 1001724.3.578.peg
   MetaNetX MNXR2454

7. allophanate hydrolase (ALPHNH), EC 3.5.1.54
   Allophanate + H2O + 3 H+ -> 2 CO2 + 2 Ammonium  (cytoplasm)
   Genes: HJ99_RS20450 or (HJ99_RS07005 and HJ99_RS07000)
   MetaNetX MNXR81667

8. amidase (AMID), EC 3.5.1.4
   4-Guanidinobutanamide + H2O -> 4-Guanidinobutanoate + Ammonium  (cytoplasm)
   Genes: HJ99_RS16475 or HJ99_RS15175
   MetaNetX MNXR81677

9. amidase (AMID2), EC 3.5.1.4
   H2O + 2-Phenylacetamide -> Ammonium + phenylacetate  (cytoplasm)
   Genes: HJ99_RS16475 or HJ99_RS15175
   MetaNetX MNXR81678

10. amidase (AMID4), EC 3.5.1.4
   Acetamide + H2O -> Acetate + Ammonium  (cytoplasm)
   Genes: HJ99_RS16475 or HJ99_RS15175
   MetaNetX MNXR81680

11. amidase (AMID5), EC 3.5.1.4
   Acrylamide + H2O -> acrylate + Ammonium  (cytoplasm)
   Genes: HJ99_RS16475 or HJ99_RS15175
   MetaNetX MNXR81681

12. Arginine deiminase (ARGDA), EC 3.5.3.6
   L-arginine + H2O -> L-citrulline + Ammonium  (cytoplasm)
   Genes: HJ99_RS22630
   MetaNetX MNXR81722

13. arginine decarboxylase (ARGDC), EC 4.1.1.19
   L-arginine + H+ -> agmatinium(2+) + CO2  (cytoplasm)
   Genes: HJ99_RS16570
   MetaNetX MNXR778

14. Agmantine deiminase (AGMD), EC 3.5.3.12
   agmatinium(2+) + H2O -> N-Carbamoylputrescine + Ammonium  (cytoplasm)
   Genes: HJ99_RS01955 or HJ99_RS18675 or HJ99_RS16480
   MetaNetX MNXR81576

15. L-Erythro-4-Hydroxyglutamate:2-Oxoglutarate Aminotransferase (EHGLAT), EC 2.6.1.1
   2-Oxoglutarate + erythro-4-hydroxy-L-glutamate(1-) -> 4-hydroxy-2-oxoglutarate(2-) + L-glutamate  (cytoplasm)
   Genes: HJ99_RS00690 or HJ99_RS21465 or HJ99_RS12365 or HJ99_RS03600 or HJ99_RS11165
   MetaNetX MNXR33771

16. 5-Methylthioadenosine Phosphorylase (MTAP), EC 2.4.2.28
   5-Methylthioadenosine + phosphate -> 5-Methylthio-5-deoxy-D-ribose 1-phosphate + Adenine  (cytoplasm)
   Genes: HJ99_RS09310
   Rhea 11855; KEGG R01402; MetaNetX MNXR101745

17. 5-methylthioribose kinase (MTRK), EC 2.7.1.100
   5-Methylthio-D-ribose + ATP -> 5-Methylthio-5-deoxy-D-ribose 1-phosphate + ADP + H+  (cytoplasm)
   Genes: HJ99_RS03160
   MetaNetX MNXR3651

18. ornithine transaminase (ORNTA), EC 2.6.1.13
   2-Oxoglutarate + Ornithine -> L-Glutamate 5-semialdehyde + L-glutamate  (cytoplasm)
   Genes: HJ99_RS09910
   MetaNetX MNXR32050

19. L-ProlineNADP+ 5-oxidoreductase (P5CRyr), EC 1.5.1.2
   NADP+ + L-proline <-> 1-Pyrroline-5-carboxylate + 2 H+ + NADPH  (cytoplasm)
   Genes: HJ99_RS09070
   MetaNetX MNXR7299

20. L-ProlineNAD+ 5-Oxidoreductase (PRO1x), EC 1.5.1.2, 1.5.99.8
   NAD+ + L-proline -> 1-Pyrroline-5-carboxylate + 2 H+ + NADH  (cytoplasm)
   Genes: HJ99_RS09070
   Rhea 14108; KEGG R01248; MetaNetX MNXR102303

21. Proline Dehydrogenase (PROD2), EC 1.5.-.-, 1.5.99.8
   FAD + L-proline -> 1-Pyrroline-5-carboxylate + FADH2 + H+  (cytoplasm)
   Genes: HJ99_RS21575
   KEGG R10507; MetaNetX MNXR103187

22. Proline dehydrogenase (trans-4-Hydroxy-L-proline) (PROD3), EC 1.5.99.8
   trans-4-hydroxy-L-proline + FAD <-> L-1-Pyrroline-3-hydroxy-5-carboxylate + FADH2 + H+  (cytoplasm)
   Genes: HJ99_RS21575
   MetaNetX MNXR85051

23. urease (UREA), EC 3.5.1.5
   H2O + 2 H+ + Urea -> CO2 + 2 Ammonium  (cytoplasm)
   Genes: (HJ99_RS17040 and HJ99_RS17045 and HJ99_RS17050) or (HJ99_RS17025 and HJ99_RS17035 and HJ99_RS17030 and unknown gene)
   MetaNetX MNXR84402